One subsystem of AGORA2 Helicobacter pylori GAM83Bi, a genome-scale metabolic model of Helicobacter pylori GAM83Bi, version 2.01: 16 reactions and 12 genes.
Reactions are grouped by the subsystem they have in other AGORA2 strains.

1. NAD diphosphatase, EC 3.6.1.22, 3.6.1.9
   Water + Nicotinamide adenine dinucleotide => AMP + 2 proton + NMN  (cytoplasm)
   Genes: WP_025451518.1

2. nicotinamide-nucleotide adenylyltransferase, EC 2.7.7.1, 2.7.7.18
   ATP + proton + NMN => Nicotinamide adenine dinucleotide + Diphosphate  (cytoplasm)
   Genes: HMPREF1427_RS02985

3. NMN phosphatase, EC 3.1.3.2
   ADP + proton + NMN => ATP + N-Ribosylnicotinamide  (cytoplasm)
   Genes: HMPREF1427_RS09895

4. Purine-Nucleoside Phosphorylase, EC 2.4.2.-, 2.4.2.1
   hydrogenphosphate + N-Ribosylnicotinamide <=> proton + Nicotinamide + alpha-D-Ribose 1-phosphate  (cytoplasm)
   Genes: HMPREF1427_RS08840 or WP_025451612.1 or WP_001966305.1

5. nicotinamidase, EC 3.5.1.19
   Water + Nicotinamide => Nicotinate + Ammonium  (cytoplasm)

6. NAPRTase, EC 2.4.2.11
   proton + Nicotinate + 5-Phospho-alpha-D-ribose 1-diphosphate => Nicotinate D-ribonucleotide + Diphosphate  (cytoplasm)

7. Nicotinate-Nucleotide Adenylyltransferase, EC 2.7.7.1, 2.7.7.18
   ATP + proton + Nicotinate D-ribonucleotide => Deamino-NAD+ + Diphosphate  (cytoplasm)
   Genes: 1159055.3.716_4.peg

8. NAD synthase (nh3), EC 6.3.1.5, 6.3.5.1
   ATP + Deamino-NAD+ + Ammonium => AMP + proton + Nicotinamide adenine dinucleotide + Diphosphate  (cytoplasm)
   Genes: 1159055.3.541.peg

9. Deamino-NAD+ Nucleotidohydrolase, EC 3.6.1.9
   Deamino-NAD+ + Water <=> AMP + 2 proton + Nicotinate D-ribonucleotide  (cytoplasm)
   Genes: WP_025451518.1

10. Nicotinate-nucleotide dimethylbenzimidazole phosphoribosyltransferase, EC 2.4.2.21
   5,6-Dimethylbenzimidazole + Nicotinate D-ribonucleotide => N1-(5-Phospho-alpha-D-ribosyl)-5,6-dimethylbenzimidazole + proton + Nicotinate  (cytoplasm)

11. nucleotide phosphatase, EC 2.4.2.1
   proton + Nicotinate + alpha-D-Ribose 1-phosphate <=> Nicotinate D-ribonucleoside + hydrogenphosphate  (cytoplasm)
   Genes: HMPREF1427_RS08840 or WP_001966305.1 or WP_025451612.1

12. Nicotinate D-Ribonucleotide Phosphohydrolase, EC 3.1.3.-, 3.1.3.5
   Water + Nicotinate D-ribonucleotide => Nicotinate D-ribonucleoside + hydrogenphosphate  (cytoplasm)
   Genes: WP_001965026.1

13. NAD Kinase, EC 2.7.1.23
   ATP + Nicotinamide adenine dinucleotide => ADP + proton + Nicotinamide adenine dinucleotide phosphate  (cytoplasm)
   Genes: HMPREF1427_RS07030

14. NAD kinase (dTTP), EC 2.7.1.23
   dTTP + Nicotinamide adenine dinucleotide => dTDP + proton + Nicotinamide adenine dinucleotide phosphate  (cytoplasm)
   Genes: HMPREF1427_RS07030

15. quinolinate synthase, EC 4.1.99.-
   Dihydroxyacetone phosphate + Iminoaspartate => 2 Water + hydrogenphosphate + quinolinate(2-)  (cytoplasm)
   Genes: 1159055.3.1384.peg

16. Nicotinate-Nucleotide Diphosphorylase (Carboxylating), EC 2.4.2.19
   2 proton + 5-Phospho-alpha-D-ribose 1-diphosphate + quinolinate(2-) => Carbon dioxide + Nicotinate D-ribonucleotide + Diphosphate  (cytoplasm)
   Genes: 1159055.3.1385.peg

Genes: WP_025451518.1, HMPREF1427_RS07030, 1159055.3.541.peg, HMPREF1427_RS02985, HMPREF1427_RS09895, 1159055.3.716_4.peg, 1159055.3.1385.peg, HMPREF1427_RS08840, WP_001966305.1, WP_025451612.1, WP_001965026.1, 1159055.3.1384.peg

Subsystem: NAD metabolism